One subsystem of Path2Models BMID000000142710, a genome-scale metabolic model of Candidatus Kinetoplastibacterium oncopeltii TCC290E: 17 reactions and 10 genes.
The model assigns no subsystems; reactions are grouped by the KEGG pathway of their KEGG reaction, so a group may be only a fragment of its pathway. Arrows are two-way because the pipeline did not curate directions.

1. L-threonine ammonia-lyase (2-oxobutanoate-forming), EC 4.3.1.19
   NH4(+) + 2-oxobutanoate ⇌ L-threonine zwitterion  (intracellular)
   Genes: CONE_0076 or CONE_0296
   KEGG R00996

2. R03898, EC 4.2.1.35
   H2O + citraconate(2-) ⇌ D-erythro-3-methylmalate(2-)  (intracellular)
   Genes: CONE_0436 or CONE_0437
   KEGG R03898

3. (2R,3S)-3-methylmalate:NAD+ oxidoreductase, EC 1.1.1.85, 1.1.1.n5
   NADH(2-) + CO(2) + 2-oxobutanoate ⇌ D-erythro-3-methylmalate(2-) + NAD(+)  (intracellular)
   Genes: CONE_0438
   KEGG R00994

4. 3-Isopropylmalate:NAD+ oxidoreductase, EC 1.1.1.85
   H(+) + NADH(2-) + (2S)-2-isopropyl-3-oxosuccinate(2-) ⇌ NAD(+) + (2R,3S)-3-isopropylmalate(2-)  (intracellular)
   Genes: CONE_0438
   KEGG R04426

5. 3-Isopropylmalate hydro-lyase, EC 4.2.1.33
   (2R,3S)-3-isopropylmalate(2-) ⇌ 2-isopropylmaleate(2-) + H2O  (intracellular)
   Genes: CONE_0436 or CONE_0437
   KEGG R04001

6. 2-Isopropylmalate hydro-lyase, EC 4.2.1.33
   (2S)-2-isopropylmalate(2-) ⇌ 2-isopropylmaleate(2-) + H2O  (intracellular)
   Genes: CONE_0436 or CONE_0437
   KEGG R03968

7. 2-Acetolactate methylmutase, EC 1.1.1.86, 5.4.99.3
   3-hydroxy-3-methyl-2-oxobutanoate ⇌ 2-acetyllactate  (intracellular)
   Genes: CONE_0770
   KEGG R03052, R05071

8. pyruvate:pyruvate acetaldehydetransferase (decarboxylating), EC 2.2.1.6, 4.1.3.18
   H(+) + 2 pyruvate ⇌ CO(2) + 2-acetyllactate  (intracellular)
   Genes: CONE_0771 or CONE_0772
   KEGG R00006, R00226

9. pyruvate:2-oxobutanoate acetaldehydetransferase (decarboxylating), EC 2.2.1.6, 4.1.3.18
   H(+) + 2-oxobutanoate + pyruvate ⇌ (S)-2-hydroxy-2-ethyl-3-oxobutanoate + CO(2)  (intracellular)
   Genes: CONE_0771 or CONE_0772
   KEGG R08648

10. (S)-2-Aceto-2-hydroxybutanoate:NADP+ oxidoreductase (isomerizing), EC 1.1.1.86, 5.4.99.3
   (S)-2-hydroxy-2-ethyl-3-oxobutanoate ⇌ (R)-3-hydroxy-3-methyl-2-oxopentanoate  (intracellular)
   Genes: CONE_0770
   KEGG R05069

11. (R)-2,3-Dihydroxy-3-methylpentanoate:NADP+ oxidoreductase (isomerizing), EC 1.1.1.86
   H(+) + (R)-3-hydroxy-3-methyl-2-oxopentanoate + NADPH ⇌ (2R,3R)-2,3-dihydroxy-3-methylpentanoate + NADP(+)  (intracellular)
   Genes: CONE_0770
   KEGG R05068

12. (R)-2,3-Dihydroxy-3-methylpentanoate hydro-lyase, EC 4.2.1.9
   H2O + (S)-3-methyl-2-oxovalerate ⇌ (2R,3R)-2,3-dihydroxy-3-methylpentanoate  (intracellular)
   Genes: CONE_0291
   KEGG R05070

13. (R)-2,3-Dihydroxy-3-methylbutanoate:NADP+ oxidoreductase (isomerizing), EC 1.1.1.86
   H(+) + 3-hydroxy-3-methyl-2-oxobutanoate + NADPH ⇌ NADP(+) + 2,3-dihydroxy-3-methylbutanoate  (intracellular)
   Genes: CONE_0770
   KEGG R04440

14. 2,3-Dihydroxy-3-methylbutanoate hydro-lyase, EC 4.2.1.9
   2,3-dihydroxy-3-methylbutanoate ⇌ H2O + 3-methyl-2-oxobutanoate  (intracellular)
   Genes: CONE_0291
   KEGG R01209, R04441

15. acetyl-CoA:3-methyl-2-oxobutanoate C-acetyltransferase (thioester-hydrolysing, carboxymethyl-forming), EC 2.3.3.13, 4.1.3.12
   H2O + acetyl-CoA(4-) + 3-methyl-2-oxobutanoate ⇌ H(+) + CoA + (2S)-2-isopropylmalate(2-)  (intracellular)
   Genes: CONE_0211
   KEGG R01213

16. R01652, EC 1.1.1.85
   H(+) + (2S)-2-isopropyl-3-oxosuccinate(2-) ⇌ CO(2) + 4-methyl-2-oxopentanoate  (intracellular)
   Genes: CONE_0438
   KEGG R01652

17. (R)-2-Methylmalate hydro-lyase, EC 4.2.1.35
   H2O + citraconate(2-) ⇌ D-citramalate(2-)  (intracellular)
   Genes: CONE_0436 or CONE_0437
   KEGG R03896

Subsystem: Valine, leucine and isoleucine biosynthesis